Transport, solvent extrusion in an organism or community that the file does not name
Subsystem of SRR9220588.asm1 (Gibbons-Lab/2021_microbiome_course_data), a genome-scale metabolic model of an organism or community that the file does not name. It holds 18 reactions and 10 genes.
The model file names no subsystems; reactions are grouped by the subsystem or pathway that their identifiers have in BiGG, VMH, KEGG or MetaCyc, so a group may be only a fragment of its pathway.

1. Ampicilin  transport out via proton antiport TtgABC system  cytoplasmexternal (APCt5)
   Ampicillin [cytosol] + H+ [periplasm] → Ampicillin [extracellular space] + H+ [cytosol]
   Genes: (k141_244_17 and k141_244_18 and k141_42_10) or (k141_49_28 and k141_49_29 and k141_49_30)

2. Ampicilin  transport out via proton antiport TtgABC system  periplasmexternal (APCt6)
   Ampicillin [periplasm] + H+ [periplasm] → Ampicillin [extracellular space] + H+ [cytosol]
   Genes: (k141_244_17 and k141_244_18 and k141_42_10) or (k141_49_28 and k141_49_29 and k141_49_30)

3. Chloramphenicol extrusion (CMt2ex)
   Chloramphenicol [cytosol] + H+ [periplasm] → Chloramphenicol [extracellular space] + H+ [cytosol]
   Genes: (k141_244_17 and k141_244_18 and k141_42_10) or (k141_49_28 and k141_49_29 and k141_49_30)

4. Chloramphenicol extrusion via ABC system (CMtexabc)
   ATP [cytosol] + Chloramphenicol [cytosol] + H2O [cytosol] → ADP [cytosol] + Chloramphenicol [extracellular space] + H+ [cytosol] + Phosphate [cytosol]
   Genes: k141_249_10

5. Formaldehyde extrusion pump (FALDep)
   Formaldehyde [cytosol] + H+ [periplasm] → Formaldehyde [extracellular space] + H+ [cytosol]
   Genes: k141_137_18 and k141_244_18

6. Formaldehyde extrusion  pp (FALDtpp2)
   Formaldehyde [cytosol] + H+ [periplasm] → Formaldehyde [periplasm] + H+ [cytosol]
   Genes: k141_115_19

7. Indole transport out via proton antiport  cytosolexternal (INDOLEt5)
   H+ [periplasm] + Indole [cytosol] → H+ [cytosol] + Indole [extracellular space]
   Genes: (k141_244_17 and k141_244_18 and k141_42_10) or (k141_49_28 and k141_49_29 and k141_49_30)

8. Indole transport out via proton antiport  periplasmexternal (INDOLEt6)
   H+ [periplasm] + Indole [periplasm] → H+ [cytosol] + Indole [extracellular space]
   Genes: (k141_244_17 and k141_244_18 and k141_42_10) or (k141_49_28 and k141_49_29 and k141_49_30)

9. M xylene  transport out via proton antiport  cytosolexternal (MXYLt5)
   H+ [periplasm] + M-Xylene [cytosol] → H+ [cytosol] + M-Xylene [extracellular space]
   Genes: (k141_244_17 and k141_244_18 and k141_42_10) or (k141_49_28 and k141_49_29 and k141_49_30)

10. M xylene transport out via proton antiport  periplasmexternal (MXYLt6)
   H+ [periplasm] + M-Xylene [periplasm] → H+ [cytosol] + M-Xylene [extracellular space]
   Genes: (k141_244_17 and k141_244_18 and k141_42_10) or (k141_49_28 and k141_49_29 and k141_49_30)

11. Phenylethanol extrusiont via ABC system (PEALtabc)
   ATP [cytosol] + H2O [cytosol] + Phenylethyl alcohol [cytosol] → ADP [cytosol] + H+ [cytosol] + Phenylethyl alcohol [extracellular space] + Phosphate [cytosol]
   Genes: k141_249_10

12. P xylene  transport out via proton antiport  cytosolexternal (PXYLt5)
   H+ [periplasm] + P-methyltoluene [cytosol] → H+ [cytosol] + P-methyltoluene [extracellular space]
   Genes: (k141_244_17 and k141_244_18 and k141_42_10) or (k141_49_28 and k141_49_29 and k141_49_30)

13. P xylene transport out via proton antiport  periplasmexternal (PXYLt6)
   H+ [periplasm] + P-methyltoluene [periplasm] → H+ [cytosol] + P-methyltoluene [extracellular space]
   Genes: (k141_244_17 and k141_244_18 and k141_42_10) or (k141_49_28 and k141_49_29 and k141_49_30)

14. Toluene  transport out via proton antiport  cytosolexternal (TOLt5)
   H+ [periplasm] + Toluene [cytosol] → H+ [cytosol] + Toluene [extracellular space]
   Genes: (k141_244_17 and k141_244_18 and k141_42_10) or (k141_49_28 and k141_49_29 and k141_49_30)

15. Toluene  transport out via proton antiport  cytosolperiplasm (TOLt7)
   H+ [periplasm] + Toluene [cytosol] → H+ [cytosol] + Toluene [periplasm]
   Genes: k141_261_40

16. Toluene transport out via proton antiport  periplasmexternal (TOLt6)
   H+ [periplasm] + Toluene [periplasm] → H+ [cytosol] + Toluene [extracellular space]
   Genes: (k141_244_17 and k141_244_18 and k141_42_10) or (k141_49_28 and k141_49_29 and k141_49_30)

17. Tetracycline transport via TtgABC  system (TTRCYCt5)
   H+ [periplasm] + Tetracycline [cytosol] → H+ [cytosol] + Tetracycline [extracellular space]
   Genes: (k141_244_17 and k141_244_18 and k141_42_10) or (k141_49_28 and k141_49_29 and k141_49_30)

18. Tetracycline Efflux  MSF (TTRCYCt7pp)
   H+ [periplasm] + Tetracycline [cytosol] → H+ [cytosol] + Tetracycline [periplasm]
   Genes: k141_261_40